One subsystem of 1263762.3 (emmamglass/Bacterial_Pathogens_GENRE_Database), a genome-scale metabolic model of Mycoplasmoides pneumoniae 85084: 49 reactions and 31 genes.
The model file names no subsystems; reactions are grouped by the subsystem or pathway that their identifiers have in BiGG, VMH, KEGG or MetaCyc, so a group may be only a fragment of its pathway.
Gene identifiers with a prefix, such as upr:UP3_c0081, appear to be sequence matches in KEGG and can belong to other species.

1. 2',3'-Cyclic UMP 3'-nucleotidohydrolase, EC 3.1.4.16
   2',3'-Cyclic UMP + H2O <=> 3'-UMP + H+  (cytosol)
   Genes: upr:UP3_c0081

2. 3'-nucleotidase (3'-UMP), EC 3.1.3.6
   H2O + 3'-UMP => Phosphate + Uridine  (cytosol)
   Genes: upr:UP3_c0081

3. Cytidine Deaminase, EC 3.5.4.5
   H2O + H+ + Cytidine <=> NH3 + Uridine  (cytosol)
   Genes: mpn:MPN065

4. ITP:uridine 5'-phosphotransferase, EC 2.7.1.48
   ITP + Uridine <=> H+ + IDP + UMP  (cytosol)
   Genes: mpn:MPN561

5. ITP:cytidine 5'-phosphotransferase, EC 2.7.1.48
   ITP + Cytidine <=> CMP + H+ + IDP  (cytosol)
   Genes: mpn:MPN561

6. Rxnqt-4150, EC 3.1.3.5
   UMP + H2O => Uridine + Phosphate  (cytosol)
   Genes: upr:UP3_c0081

7. dUTP:uridine 5'-phosphotransferase, EC 2.7.1.48
   dUTP + Uridine <=> H+ + UMP + dUDP  (cytosol)
   Genes: mpn:MPN561

8. Ump Kinase, EC 2.7.4.14, 2.7.4.22, 2.7.4.4
   ATP + H+ + UMP <=> ADP + UDP  (cytosol)
   Genes: mpm:MPNA6320 or mpm:MPNA4760

9. dGTP:uridine 5'-phosphotransferase, EC 2.7.1.48
   dGTP + Uridine <=> H+ + UMP + dGDP  (cytosol)
   Genes: mpn:MPN561

10. GTP:uridine 5'-phosphotransferase, EC 2.7.1.48
   GTP + Uridine <=> GDP + H+ + UMP  (cytosol)
   Genes: mpn:MPN561

11. UTP:uridine 5'-phosphotransferase, EC 2.7.1.48
   UTP + Uridine <=> UDP + H+ + UMP  (cytosol)
   Genes: mpn:MPN561

12. dCTP:uridine 5'-phosphotransferase, EC 2.7.1.48
   Uridine + dCTP <=> H+ + UMP + dCDP  (cytosol)
   Genes: mpn:MPN561

13. dTTP:uridine 5'-phosphotransferase, EC 2.7.1.48
   Uridine + TTP <=> H+ + UMP + dTDP  (cytosol)
   Genes: mpn:MPN561

14. ATP:uridine 5'-phosphotransferase, EC 2.7.1.48
   ATP + Uridine <=> ADP + H+ + UMP  (cytosol)
   Genes: mpn:MPN561

15. dATP:uridine 5'-phosphotransferase, EC 2.7.1.48
   dATP + Uridine <=> H+ + UMP + dADP  (cytosol)
   Genes: mpn:MPN561

16. dATP:cytidine 5'-phosphotransferase, EC 2.7.1.48
   dATP + Cytidine <=> CMP + H+ + dADP  (cytosol)
   Genes: mpn:MPN561

17. Thymidylate Kinase, EC 2.7.4.12, 2.7.4.13, 2.7.4.9
   ATP + H+ + dTMP <=> dTDP + ADP  (cytosol)
   Genes: mpn:MPN006

18. dTTP:cytidine 5'-phosphotransferase, EC 2.7.1.48
   TTP + Cytidine <=> CMP + H+ + dTDP  (cytosol)
   Genes: mpn:MPN561

19. 2'-Deoxycytidine diphosphate:oxidized-thioredoxin 2'-oxidoreductase, EC 1.17.4.1
   CDP + trdrd <=> dCDP + H2O + trdox  (cytosol)
   Genes: mpn:MPN324 or pzi:CWO85_01355 or mpn:MPN322

20. dCTP:cytidine 5'-phosphotransferase, EC 2.7.1.48
   dCTP + Cytidine <=> CMP + H+ + dCDP  (cytosol)
   Genes: mpn:MPN561

21. Cytidylate Kinase, EC 2.7.4.14, 2.7.4.25
   ATP + H+ + dCMP <=> ADP + dCDP  (cytosol)
   Genes: mpm:MPNA4760

22. Thioredoxin Reductase (Nadph), EC 1.6.4.5, 1.8.1.9
   trdox + NADPH + H+ <=> trdrd + NADP  (cytosol)
   Genes: mpn:MPN240 or mkn:MKAN_27165

23. 2'-Deoxyuridine 5'-diphosphate:oxidized-thioredoxin, EC 1.17.4.1
   UDP + trdrd <=> H2O + dUDP + trdox  (cytosol)
   Genes: mpn:MPN324 or pzi:CWO85_01355 or mpn:MPN322

24. ATP:dUMP phosphotransferase, EC 2.7.4.4, 2.7.4.9
   ATP + H+ + dUMP <=> dUDP + ADP  (cytosol)
   Genes: mpn:MPN006

25. dUTP:cytidine 5'-phosphotransferase, EC 2.7.1.48
   dUTP + Cytidine <=> CMP + H+ + dUDP  (cytosol)
   Genes: mpn:MPN561

26. dGTP:cytidine 5'-phosphotransferase, EC 2.7.1.48
   dGTP + Cytidine <=> CMP + H+ + dGDP  (cytosol)
   Genes: mpn:MPN561

27. Cytidine-5'-Monophosphate Phosphohydrolase, EC 3.1.3.5, 3.1.3.91
   CMP + H2O => Cytidine + Phosphate  (cytosol)
   Genes: upr:UP3_c0081

28. UTP:cytidine 5'-phosphotransferase, EC 2.7.1.48
   UTP + Cytidine <=> UDP + CMP + H+  (cytosol)
   Genes: mpn:MPN561

29. ATP:cytidine 5'-phosphotransferase, EC 2.7.1.-, 2.7.1.213, 2.7.1.48
   ATP + Cytidine <=> ADP + CMP + H+  (cytosol)
   Genes: mpn:MPN561

30. GTP:cytidine 5'-phosphotransferase, EC 2.7.1.-, 2.7.1.48
   GTP + Cytidine <=> GDP + CMP + H+  (cytosol)
   Genes: mpn:MPN561

31. 2',3'-Cyclic CMP 3'-nucleotidohydrolase, EC 3.1.4.16
   2',3'-Cyclic CMP + H2O <=> 3'-CMP + H+  (cytosol)
   Genes: upr:UP3_c0081

32. 3'-nucleotidase (3'-cMP), EC 3.1.3.6
   H2O + 3'-CMP => Phosphate + Cytidine  (cytosol)
   Genes: upr:UP3_c0081

33. UTP:RNA uridylyltransferase, EC 2.7.7.48, 2.7.7.52, 2.7.7.6
   PPi => UTP  (cytosol)
   Genes: mpn:MPN516 or mfv:Mfer_0442 or mpj:MPNE_0027 or mpn:MPN515 or mpm:MPNA1910

34. Ctp:Rna Cytidylyltransferase (Dna-Directed), EC 2.7.7.48, 2.7.7.6
   PPi => CTP  (cytosol)
   Genes: mpn:MPN516 or mfv:Mfer_0442 or mpj:MPNE_0027 or mpn:MPN515 or mpm:MPNA1910

35. Deoxycytidine Triphosphate:Dna Deoxynucleotidyltransferase (Dna-Directed), EC 2.7.7.7
   PPi => dCTP  (cytosol)
   Genes: mpj:MPNE_0523 or mpb:C985_0036 or cts:Ctha_0031 or mpn:MPN618 or mpn:MPN379 or mpn:MPN007 or mpn:MPN378 or mpn:MPN001

36. Deoxythymidine Triphosphate:Dna Deoxynucleotidyltransferase (Dna-Directed), EC 2.7.7.7
   PPi => TTP  (cytosol)
   Genes: mpj:MPNE_0523 or mpb:C985_0036 or cts:Ctha_0031 or mpn:MPN618 or mpn:MPN379 or mpn:MPN007 or mpn:MPN378 or mpn:MPN001

37. CARBPSYN-RXN, EC 6.3.5.5
   H2CO3 + H2O + 2 ATP + L-Glutamine => 2 ADP + Phosphate + L-Glutamate + 2 H+ + Carbamoylphosphate  (cytosol)
   Genes: haxi:HAALTHF_04080n

38. Cytidylate Kinase, EC 2.7.4.14, 2.7.4.25
   ATP + CMP + H+ <=> ADP + CDP  (cytosol)
   Genes: mpm:MPNA4760

39. 5'-Nucleotidase (Dump), EC 3.1.3.5
   dUMP + H2O => Deoxyuridine + Phosphate  (cytosol)
   Genes: upr:UP3_c0081

40. Deoxycytidine aminohydrolase, EC 3.5.4.14, 3.5.4.5
   H2O + H+ + Deoxycytidine <=> NH3 + Deoxyuridine  (cytosol)
   Genes: mpn:MPN065

41. ATP:deoxyuridine 5'-phosphotransferase, EC 2.7.1.21
   ATP + Deoxyuridine <=> ADP + H+ + dUMP  (cytosol)
   Genes: mpm:MPNA0440

42. 5,10-Methylenetetrahydrofolate:dUMP C-methyltransferase, EC 2.1.1.45
   5-10-Methylenetetrahydrofolate + dUMP => Dihydrofolate + dTMP  (cytosol)
   Genes: mpm:MPNA3200

43. 5'-nucleotidase (dTMP), EC 3.1.3.35, 3.1.3.5
   dTMP + H2O => Thymidine + Phosphate  (cytosol)
   Genes: upr:UP3_c0081

44. ATP:thymidine 5'-phosphotransferase, EC 2.7.1.21
   Thymidine + ATP <=> dTMP + ADP + H+  (cytosol)
   Genes: mpm:MPNA0440

45. Thymidine:Phosphate Deoxy-Alpha-D-Ribosyltransferase, EC 2.4.2.2, 2.4.2.4
   Phosphate + Thymidine <=> Thymine + deoxyribose-1-phosphate  (cytosol)
   Genes: mpn:MPN064

46. deoxyuridine:orthophosphate 2-deoxy-D-ribosyltransferase, EC 2.4.2.1, 2.4.2.23, 2.4.2.3
   Phosphate + Deoxyuridine <=> Uracil + deoxyribose-1-phosphate  (cytosol)
   Genes: mpn:MPN062 or mpn:MPN064

47. UMP diphosphorylase, EC 2.4.2.9
   Uracil + PRPP => PPi + H+ + UMP  (cytosol)
   Genes: mpn:MPN033

48. 5'-Nucleotidase (Dcmp), EC 3.1.3.-, 3.1.3.5
   dCMP + H2O => Deoxycytidine + Phosphate  (cytosol)
   Genes: upr:UP3_c0081

49. ATP:deoxycitidine 5'-phosphotransferase, EC 2.7.1.145, 2.7.1.74
   ATP + Deoxycytidine <=> ADP + H+ + dCMP  (cytosol)
   Genes: mpm:MPNA3860

Subsystem: Pyrimidine metabolism